Arachidonic acid metabolism in Homo sapiens
Subsystem of blankName (QuantitativeBiology/ai-hackathon-humangem), a genome-scale metabolic model of Homo sapiens. It holds 138 reactions and 107 genes.

- arachidonate + H+ + NADPH + O2 => 7-HETE + H2O + NADP+ in the cytosol. MAR00931 (EC 1.14.14.1), encoded by CYP3A43 or CYP2D6 or CYP3A5 or CYP2C18 or CYP2E1 or CYP2J2 or CYP19A1 or CYP1B1 or CYP2C9 or CYP2C8 or CYP1A1 or CYP1A2 or CYP4B1 or CYP2U1 or CYP3A4 or CYP3A7 or CYP2C19 or CYP2S1 or CYP4F11 or CYP4Z1 or CYP4F12 or CYP4X1 or CYP4F8 or CYP2B6 or CYP2F1 or CYP2A13 or CYP2A7 or CYP2A6.
- arachidonate + H+ + NADPH + O2 => 8-HETE + H2O + NADP+ in the cytosol. MAR00932 (EC 1.14.14.1), encoded by CYP3A43 or CYP2D6 or CYP3A5 or CYP2C18 or CYP2E1 or CYP2J2 or CYP19A1 or CYP1B1 or CYP2C9 or CYP2C8 or CYP1A1 or CYP1A2 or CYP4B1 or CYP2U1 or CYP3A4 or CYP3A7 or CYP2C19 or CYP2S1 or CYP4F11 or CYP4Z1 or CYP4F12 or CYP4X1 or CYP4F8 or CYP2B6 or CYP2F1 or CYP2A13 or CYP2A7 or CYP2A6.
- arachidonate + H+ + NADPH + O2 => 9-HETE + H2O + NADP+ in the cytosol. MAR00933 (EC 1.14.14.1), encoded by CYP3A43 or CYP2D6 or CYP3A5 or CYP2C18 or CYP2E1 or CYP2J2 or CYP19A1 or CYP1B1 or CYP2C9 or CYP2C8 or CYP1A1 or CYP1A2 or CYP4B1 or CYP2U1 or CYP3A4 or CYP3A7 or CYP2C19 or CYP2S1 or CYP4F11 or CYP4Z1 or CYP4F12 or CYP4X1 or CYP4F8 or CYP2B6 or CYP2F1 or CYP2A13 or CYP2A7 or CYP2A6.
- arachidonate + H+ + NADPH + O2 => 10-HETE + H2O + NADP+ in the cytosol. MAR00934 (EC 1.14.14.1, 1.14.15.3), encoded by CYP3A43 or CYP2D6 or CYP3A5 or CYP2C18 or CYP2E1 or CYP2J2 or CYP19A1 or CYP1B1 or CYP2C9 or CYP2C8 or CYP1A1 or CYP1A2 or CYP4B1 or CYP2U1 or CYP3A4 or CYP3A7 or CYP2C19 or CYP2S1 or CYP4F11 or CYP4Z1 or CYP4F12 or CYP4X1 or CYP4F8 or CYP2B6 or CYP2F1 or CYP2A13 or CYP2A7 or CYP2A6 or CYP4A22 or CYP4A11.
- arachidonate + H+ + NADPH + O2 => 11-HETE + H2O + NADP+ in the cytosol. MAR00935 (EC 1.14.14.1), encoded by CYP3A43 or CYP2D6 or CYP3A5 or CYP2C18 or CYP2E1 or CYP2J2 or CYP19A1 or CYP1B1 or CYP2C9 or CYP2C8 or CYP1A1 or CYP1A2 or CYP4B1 or CYP2U1 or CYP3A4 or CYP3A7 or CYP2C19 or CYP2S1 or CYP4F11 or CYP4Z1 or CYP4F12 or CYP4X1 or CYP4F8 or CYP2B6 or CYP2F1 or CYP2A13 or CYP2A7 or CYP2A6.
- arachidonate + H+ + NADPH + O2 => 13-HETE + H2O + NADP+ in the cytosol. MAR00936 (EC 1.14.14.1), encoded by CYP3A43 or CYP2D6 or CYP3A5 or CYP2C18 or CYP2E1 or CYP2J2 or CYP19A1 or CYP1B1 or CYP2C9 or CYP2C8 or CYP1A1 or CYP1A2 or CYP4B1 or CYP2U1 or CYP3A4 or CYP3A7 or CYP2C19 or CYP2S1 or CYP4F11 or CYP4Z1 or CYP4F12 or CYP4X1 or CYP4F8 or CYP2B6 or CYP2F1 or CYP2A13 or CYP2A7 or CYP2A6.
- arachidonate + H+ + NADPH + O2 => 16(R)-HETE + H2O + NADP+ in the cytosol. MAR00937 (EC 1.14.14.1), encoded by CYP3A43 or CYP2D6 or CYP3A5 or CYP2C18 or CYP2E1 or CYP2J2 or CYP19A1 or CYP1B1 or CYP2C9 or CYP2C8 or CYP1A1 or CYP1A2 or CYP4B1 or CYP2U1 or CYP3A4 or CYP3A7 or CYP2C19 or CYP2S1 or CYP4F11 or CYP4Z1 or CYP4F12 or CYP4X1 or CYP4F8 or CYP2B6 or CYP2F1 or CYP2A13 or CYP2A7 or CYP2A6.
- arachidonate + H+ + NADPH + O2 => 17-HETE + H2O + NADP+ in the cytosol. MAR00938 (EC 1.14.14.1), encoded by CYP3A43 or CYP2D6 or CYP3A5 or CYP2C18 or CYP2E1 or CYP2J2 or CYP19A1 or CYP1B1 or CYP2C9 or CYP2C8 or CYP1A1 or CYP1A2 or CYP4B1 or CYP2U1 or CYP3A4 or CYP3A7 or CYP2C19 or CYP2S1 or CYP4F11 or CYP4Z1 or CYP4F12 or CYP4X1 or CYP4F8 or CYP2B6 or CYP2F1 or CYP2A13 or CYP2A7 or CYP2A6.
- arachidonate + H+ + NADPH + O2 => 18-HETE + H2O + NADP+ in the cytosol. MAR00939 (EC 1.14.14.1), encoded by CYP3A43 or CYP2D6 or CYP3A5 or CYP2C18 or CYP2E1 or CYP2J2 or CYP19A1 or CYP1B1 or CYP2C9 or CYP2C8 or CYP1A1 or CYP1A2 or CYP4B1 or CYP2U1 or CYP3A4 or CYP3A7 or CYP2C19 or CYP2S1 or CYP4F11 or CYP4Z1 or CYP4F12 or CYP4X1 or CYP4F8 or CYP2B6 or CYP2F1 or CYP2A13 or CYP2A7 or CYP2A6.
- arachidonate + H+ + NADPH + O2 => 19(S)-HETE + H2O + NADP+ in the cytosol. MAR00940 (EC 1.14.14.1), encoded by CYP3A43 or CYP2D6 or CYP3A5 or CYP2C18 or CYP2E1 or CYP2J2 or CYP19A1 or CYP1B1 or CYP2C9 or CYP2C8 or CYP1A1 or CYP1A2 or CYP4B1 or CYP2U1 or CYP3A4 or CYP3A7 or CYP2C19 or CYP2S1 or CYP4F11 or CYP4Z1 or CYP4F12 or CYP4X1 or CYP4F8 or CYP2B6 or CYP2F1 or CYP2A13 or CYP2A7 or CYP2A6.
- arachidonate + H+ + NADPH + O2 => 5,6-EET + H2O + NADP+ in the cytosol. MAR00942 (EC 1.14.14.1), encoded by CYP3A43 or CYP2D6 or CYP3A5 or CYP2C18 or CYP2E1 or CYP2J2 or CYP19A1 or CYP1B1 or CYP2C9 or CYP2C8 or CYP1A1 or CYP1A2 or CYP4B1 or CYP2U1 or CYP3A4 or CYP3A7 or CYP2C19 or CYP2S1 or CYP4F11 or CYP4Z1 or CYP4F12 or CYP4X1 or CYP4F8 or CYP2B6 or CYP2F1 or CYP2A13 or CYP2A7 or CYP2A6.
- 5,6-EET + H2O => 5,6-DHET in the cytosol. 5,6-EET hydrolase (EC 3.3.2.9, 3.3.2.10), encoded by EPHX2 or EPHX1.
- arachidonate + FADH2 + O2 => 5,6-EET + FAD + H2O in the cytosol. MAR00943 (EC 1.14.14.1), encoded by CYP3A43 or CYP2D6 or CYP3A5 or CYP2C18 or CYP2E1 or CYP2J2 or CYP19A1 or CYP1B1 or CYP2C9 or CYP2C8 or CYP1A1 or CYP1A2 or CYP4B1 or CYP2U1 or CYP3A4 or CYP3A7 or CYP2C19 or CYP2S1 or CYP4F11 or CYP4Z1 or CYP4F12 or CYP4X1 or CYP4F8 or CYP2B6 or CYP2F1 or CYP2A13 or CYP2A7 or CYP2A6. PMID 8651708.
- arachidonate + FADH2 + O2 => 5,6-EET + FAD + H2O in the endoplasmic reticulum. MAR00944 (EC 1.14.14.1), encoded by CYP3A43 or CYP2D6 or CYP3A5 or CYP2C18 or CYP2E1 or CYP2J2 or CYP19A1 or CYP1B1 or CYP2C9 or CYP2C8 or CYP1A1 or CYP1A2 or CYP4B1 or CYP2U1 or CYP3A4 or CYP3A7 or CYP2C19 or CYP2S1 or CYP4F11 or CYP4Z1 or CYP4F12 or CYP4X1 or CYP4F8 or CYP2B6 or CYP2F1 or CYP2A13 or CYP2A7 or CYP2A6. PMID 8651708.
- arachidonate + H+ + NADPH + O2 => 8,9-EET + H2O + NADP+ in the cytosol. MAR00946 (EC 1.14.14.1), encoded by CYP3A43 or CYP2D6 or CYP3A5 or CYP2C18 or CYP2E1 or CYP2J2 or CYP19A1 or CYP1B1 or CYP2C9 or CYP2C8 or CYP1A1 or CYP1A2 or CYP4B1 or CYP2U1 or CYP3A4 or CYP3A7 or CYP2C19 or CYP2S1 or CYP4F11 or CYP4Z1 or CYP4F12 or CYP4X1 or CYP4F8 or CYP2B6 or CYP2F1 or CYP2A13 or CYP2A7 or CYP2A6.
- 8,9-EET + H2O => 8,9-DHET in the cytosol. 8,9-EET hydrolase (EC 3.3.2.9, 3.3.2.10), encoded by EPHX2 or EPHX1.
- arachidonate + FADH2 + O2 => 8,9-EET + FAD + H2O in the cytosol. MAR00947 (EC 1.14.14.1), encoded by CYP3A43 or CYP2D6 or CYP3A5 or CYP2C18 or CYP2E1 or CYP2J2 or CYP19A1 or CYP1B1 or CYP2C9 or CYP2C8 or CYP1A1 or CYP1A2 or CYP4B1 or CYP2U1 or CYP3A4 or CYP3A7 or CYP2C19 or CYP2S1 or CYP4F11 or CYP4Z1 or CYP4F12 or CYP4X1 or CYP4F8 or CYP2B6 or CYP2F1 or CYP2A13 or CYP2A7 or CYP2A6. PMID 8651708.
- arachidonate + FADH2 + O2 => 8,9-EET + FAD + H2O in the endoplasmic reticulum. MAR00948 (EC 1.14.14.1), encoded by CYP3A43 or CYP2D6 or CYP3A5 or CYP2C18 or CYP2E1 or CYP2J2 or CYP19A1 or CYP1B1 or CYP2C9 or CYP2C8 or CYP1A1 or CYP1A2 or CYP4B1 or CYP2U1 or CYP3A4 or CYP3A7 or CYP2C19 or CYP2S1 or CYP4F11 or CYP4Z1 or CYP4F12 or CYP4X1 or CYP4F8 or CYP2B6 or CYP2F1 or CYP2A13 or CYP2A7 or CYP2A6. PMID 8651708.
- arachidonate + H+ + NADPH + O2 => 11,12-EET + H2O + NADP+ in the cytosol. MAR00950 (EC 1.14.14.1), encoded by CYP3A43 or CYP2D6 or CYP3A5 or CYP2C18 or CYP2E1 or CYP2J2 or CYP19A1 or CYP1B1 or CYP2C9 or CYP2C8 or CYP1A1 or CYP1A2 or CYP4B1 or CYP2U1 or CYP3A4 or CYP3A7 or CYP2C19 or CYP2S1 or CYP4F11 or CYP4Z1 or CYP4F12 or CYP4X1 or CYP4F8 or CYP2B6 or CYP2F1 or CYP2A13 or CYP2A7 or CYP2A6.
- 11,12-EET + H2O => 11,12-DHET in the cytosol. 11,12-EET hydrolase (EC 3.3.2.9, 3.3.2.10), encoded by EPHX2 or EPHX1.
- 11,12-EET + ATP + CoA + 2 H2O + NAD+ + O2 => 9,10-epoxy-(6Z,12Z)-octadecadienoic acid + acetyl-CoA + AMP + H2O2 + NADH + PPi in the cytosol. MAR01065 (EC 1.1.1.35, 1.3.3.6, 2.3.1.154, 2.3.1.16, 3.1.2.2, 4.2.1.17, 5.1.99.4, 6.2.1.-), encoded by ACAA1 or HSD17B10 or HADHA or ACOX3 or ACOT7 or ACOT8 or ACOT2 or ECHS1 or SLC27A1 or HSD17B4 or BAAT or HADHB or HADH or SLC27A2 or SLC27A3 or AASDH or ACOX1 or ACSF2 or SLC27A4 or ACAA2 or ACSF3 or ACOT4 or ACOT1 or AMACR.
- 9,10-epoxy-(6Z,12Z)-octadecadienoic acid + ATP + CoA + 2 H2O + NAD+ + O2 => 7,8-epoxy-(4Z,10Z)-hexadecadienoic acid + acetyl-CoA + AMP + 2 H+ + H2O2 + NADH + PPi in the cytosol. MAR01066 (EC 1.1.1.35, 1.3.3.6, 2.3.1.154, 2.3.1.16, 3.1.2.2, 4.2.1.17, 5.1.99.4, 6.2.1.-), encoded by ACAA1 or HSD17B10 or HADHA or ACOX3 or ACOT7 or ACOT8 or ACOT2 or ECHS1 or SLC27A1 or HSD17B4 or BAAT or HADHB or HADH or SLC27A2 or SLC27A3 or AASDH or ACOX1 or ACSF2 or SLC27A4 or ACAA2 or ACSF3 or ACOT4 or ACOT1 or AMACR.
- 7,8-epoxy-(4Z,10Z)-hexadecadienoic acid + ATP + CoA + 2 H2O + NAD+ + O2 => 5,6-epoxy-(8Z)-tetradecenoic acid + acetyl-CoA + AMP + H2O2 + NADH + PPi in the cytosol. MAR01067 (EC 1.1.1.35, 1.3.3.6, 2.3.1.154, 2.3.1.16, 3.1.2.2, 4.2.1.17, 5.1.99.4, 6.2.1.-), encoded by ACAA1 or HSD17B10 or HADHA or ACOX3 or ACOT7 or ACOT8 or ACOT2 or ECHS1 or SLC27A1 or HSD17B4 or BAAT or HADHB or HADH or SLC27A2 or SLC27A3 or AASDH or ACOX1 or ACSF2 or SLC27A4 or ACAA2 or ACSF3 or ACOT4 or ACOT1 or AMACR.
- arachidonate + FADH2 + O2 => 11,12-EET + FAD + H2O in the cytosol. MAR00951 (EC 1.14.14.1), encoded by CYP3A43 or CYP2D6 or CYP3A5 or CYP2C18 or CYP2E1 or CYP2J2 or CYP19A1 or CYP1B1 or CYP2C9 or CYP2C8 or CYP1A1 or CYP1A2 or CYP4B1 or CYP2U1 or CYP3A4 or CYP3A7 or CYP2C19 or CYP2S1 or CYP4F11 or CYP4Z1 or CYP4F12 or CYP4X1 or CYP4F8 or CYP2B6 or CYP2F1 or CYP2A13 or CYP2A7 or CYP2A6. PMID 8651708.
- arachidonate + H+ + NADPH + O2 => 14,15-EET + H2O + NADP+ in the cytosol. MAR00954 (EC 1.14.14.1), encoded by CYP3A43 or CYP2D6 or CYP3A5 or CYP2C18 or CYP2E1 or CYP2J2 or CYP19A1 or CYP1B1 or CYP2C9 or CYP2C8 or CYP1A1 or CYP1A2 or CYP4B1 or CYP2U1 or CYP3A4 or CYP3A7 or CYP2C19 or CYP2S1 or CYP4F11 or CYP4Z1 or CYP4F12 or CYP4X1 or CYP4F8 or CYP2B6 or CYP2F1 or CYP2A13 or CYP2A7 or CYP2A6.
- 14,15-EET + H2O => 14,15-DHET in the cytosol. 14,15-EET hydrolase (EC 3.3.2.9, 3.3.2.10), encoded by EPHX2 or EPHX1.
- 14,15-EET + ATP + CoA + 2 H2O + NAD+ + O2 => 12,13-epoxy-(6Z,9Z)-octadecadienoic acid + acetyl-CoA + AMP + H2O2 + NADH + PPi in the cytosol. MAR01068 (EC 1.1.1.35, 1.3.3.6, 2.3.1.154, 2.3.1.16, 3.1.2.2, 4.2.1.17, 5.1.99.4, 6.2.1.-), encoded by ACAA1 or HSD17B10 or HADHA or ACOX3 or ACOT7 or ACOT8 or ACOT2 or ECHS1 or SLC27A1 or HSD17B4 or BAAT or HADHB or HADH or SLC27A2 or SLC27A3 or AASDH or ACOX1 or ACSF2 or SLC27A4 or ACAA2 or ACSF3 or ACOT4 or ACOT1 or AMACR.
- 12,13-epoxy-(6Z,9Z)-octadecadienoic acid + ATP + CoA + 2 H2O + NAD+ + O2 => 10,11-epoxy-(4Z,7Z)-hexadecadienoic acid + acetyl-CoA + AMP + 2 H+ + H2O2 + NADH + PPi in the cytosol. MAR01069 (EC 1.1.1.35, 1.3.3.6, 2.3.1.154, 2.3.1.16, 3.1.2.2, 4.2.1.17, 5.1.99.4, 6.2.1.-), encoded by ACAA1 or HSD17B10 or HADHA or ACOX3 or ACOT7 or ACOT8 or ACOT2 or ECHS1 or SLC27A1 or HSD17B4 or BAAT or HADHB or HADH or SLC27A2 or SLC27A3 or AASDH or ACOX1 or ACSF2 or SLC27A4 or ACAA2 or ACSF3 or ACOT4 or ACOT1 or AMACR.
- 10,11-epoxy-(4Z,7Z)-hexadecadienoic acid + ATP + CoA + H+ + 2 H2O + NAD+ + O2 => 8,9-epoxy-(5Z)-tetradecenoic acid + acetyl-CoA + AMP + H2O2 + NADH + PPi in the cytosol. MAR01070 (EC 1.1.1.35, 1.3.3.6, 2.3.1.154, 2.3.1.16, 3.1.2.2, 4.2.1.17, 5.1.99.4, 6.2.1.-), encoded by ACAA1 or HSD17B10 or HADHA or ACOX3 or ACOT7 or ACOT8 or ACOT2 or ECHS1 or SLC27A1 or HSD17B4 or BAAT or HADHB or HADH or SLC27A2 or SLC27A3 or AASDH or ACOX1 or ACSF2 or SLC27A4 or ACAA2 or ACSF3 or ACOT4 or ACOT1 or AMACR.
- arachidonate + FADH2 + O2 => 14,15-EET + FAD + H2O in the cytosol. MAR00955 (EC 1.14.14.1), encoded by CYP3A43 or CYP2D6 or CYP3A5 or CYP2C18 or CYP2E1 or CYP2J2 or CYP19A1 or CYP1B1 or CYP2C9 or CYP2C8 or CYP1A1 or CYP1A2 or CYP4B1 or CYP2U1 or CYP3A4 or CYP3A7 or CYP2C19 or CYP2S1 or CYP4F11 or CYP4Z1 or CYP4F12 or CYP4X1 or CYP4F8 or CYP2B6 or CYP2F1 or CYP2A13 or CYP2A7 or CYP2A6. PMID 8651708.
- arachidonate + FADH2 + O2 => 14,15-EET + FAD + H2O in the endoplasmic reticulum. MAR00956 (EC 1.14.14.1), encoded by CYP3A43 or CYP2D6 or CYP3A5 or CYP2C18 or CYP2E1 or CYP2J2 or CYP19A1 or CYP1B1 or CYP2C9 or CYP2C8 or CYP1A1 or CYP1A2 or CYP4B1 or CYP2U1 or CYP3A4 or CYP3A7 or CYP2C19 or CYP2S1 or CYP4F11 or CYP4Z1 or CYP4F12 or CYP4X1 or CYP4F8 or CYP2B6 or CYP2F1 or CYP2A13 or CYP2A7 or CYP2A6. PMID 8651708.
- arachidonate + O2 => 5(S)-HPETE in the cytosol. Arachidonate:oxygen 5-oxidoreductase (EC 1.13.11.34), encoded by ALOX5. PMID 3118366, 3164719, 3006030.
- 5(S)-HPETE => H2O + leukotriene A4 in the cytosol. arachidonate:oxygen 5-oxidoreductase (EC 1.13.11.34), encoded by ALOX5. PMID 3164719, 3118366, 3006030.
- 5(S)-HPETE + 2 GSH => 5(S)-HETE + GSSG + H2O in the cytosol. Glutathione: 5-HPETE oxidoreductase (EC 1.11.1.9), encoded by GPX7 or PRDX6 or GPX8 or GPX4 or GPX2 or GPX6 or GPX3 or GPX5 or GPX1.
- 5(S)-HETE + 2 H+ + O2 => H2O + leukotriene B4 in the cytosol. MAR00961 (EC 1.13.11.31), encoded by ALOX12. PMID 1326548, 7929234.
- leukotriene B4 + NADP+ <=> 5-oxo-12-HETE + H+ + NADPH in the cytosol. Carbonyl Reductase (NADPH) (EC 1.1.1.184), encoded by CBR1 or CBR3. PMID 1326548, 7929234.
- 5-oxo-12-HETE <=> 5-oxo-6-trans-LTB4 in the cytosol. MAR00979, no gene assigned. PMID 1326548, 7929234.
- 5,12-DiHETE + NADP+ <=> 5-oxo-12-HETE + H+ + NADPH in the cytosol. MAR00980 (EC 1.1.1.184), encoded by DHRS4 or CBR1 or CBR3. PMID 7929234, 1326548.
- H+ + leukotriene B4 + NADPH + O2 => 5,12,20-TriHETE + H2O + NADP+ in the cytosol. Leukotriene-B4 20-Monooxygenase (EC 1.14.13.30), no gene assigned. PMID 10224163, 2377602, 9837935.
- 5(S)-HETE + H+ + NADPH + O2 => 20-hydroxy-5S-HETE + H2O + NADP+ in the cytosol. MAR00969 (EC 1.14.13.30), encoded by CYP4F11 or CYP4F22 or CYP4F2 or CYP4F8 or CYP4F3. PMID 7929234, 1326548.
- 5(S)-HETE + 2 H+ + O2 => 5,15-DiHETE + H2O in the cytosol. MAR00971 (EC 1.13.11.34), encoded by ALOX5. PMID 1326548, 7929234.
- 5(S)-HETE + NADP+ <=> 5-oxo-ETE + H+ + NADPH in the cytosol. MAR00973 (EC 1.1.1.184), encoded by DHRS4 or CBR1 or CBR3. PMID 1326548, 7929234.
- 5-oxo-ETE + 2 H+ + O2 => 5-oxo-12-HETE + H2O in the cytosol. MAR00976 (EC 1.13.11.31), encoded by ALOX12. PMID 7929234, 1326548.
- 2 5-oxo-ETE + O2 => 2 5-oxo-12-HETE in the cytosol. Arachidonate 12-Lipoxygenase (EC 1.13.11.31), encoded by ALOX12. PMID 1326548, 7929234.
- 15(S)-HETE + GSSG + H2O <=> 15(S)-HPETE + 2 GSH in the cytosol. Glutathione: 15-HPETE oxidoreductase (EC 1.11.1.9), encoded by GPX7 or PRDX6 or GPX8 or GPX4 or GPX2 or GPX6 or GPX3 or GPX5 or GPX1.
- 15(S)-HPETE <=> 15H-11,12-EETA in the cytosol. MAR00991 (EC 1.14.14.1), encoded by CYP3A43 or CYP2D6 or CYP3A5 or CYP2C18 or CYP2E1 or CYP2J2 or CYP19A1 or CYP1B1 or CYP2C9 or CYP2C8 or CYP1A1 or CYP1A2 or CYP4B1 or CYP2U1 or CYP3A4 or CYP3A7 or CYP2C19 or CYP2S1 or CYP4F11 or CYP4Z1 or CYP4F12 or CYP4X1 or CYP4F8 or CYP2B6 or CYP2F1 or CYP2A13 or CYP2A7 or CYP2A6.
- 11,12,15-THETA <=> 15H-11,12-EETA + H2O in the cytosol. MAR00992 (EC 1.14.14.1), encoded by CYP3A43 or CYP2D6 or CYP3A5 or CYP2C18 or CYP2E1 or CYP2J2 or CYP19A1 or CYP1B1 or CYP2C9 or CYP2C8 or CYP1A1 or CYP1A2 or CYP4B1 or CYP2U1 or CYP3A4 or CYP3A7 or CYP2C19 or CYP2S1 or CYP4F11 or CYP4Z1 or CYP4F12 or CYP4X1 or CYP4F8 or CYP2B6 or CYP2F1 or CYP2A13 or CYP2A7 or CYP2A6.
- 11h-14,15-EETA <=> 15(S)-HPETE in the cytosol. MAR00993 (EC 1.14.14.1), encoded by CYP3A43 or CYP2D6 or CYP3A5 or CYP2C18 or CYP2E1 or CYP2J2 or CYP19A1 or CYP1B1 or CYP2C9 or CYP2C8 or CYP1A1 or CYP1A2 or CYP4B1 or CYP2U1 or CYP3A4 or CYP3A7 or CYP2C19 or CYP2S1 or CYP4F11 or CYP4Z1 or CYP4F12 or CYP4X1 or CYP4F8 or CYP2B6 or CYP2F1 or CYP2A13 or CYP2A7 or CYP2A6.
- 14,15-DiHETE <=> 15(S)-HPETE in the cytosol. MAR01010 (EC 1.13.11.31), encoded by ALOX12. PMID 10224163.
- 15(S)-HPETE + O2 => 5,6-epoxytetraene + H2O2 in the cytosol. MAR01015 (EC 1.13.11.34), encoded by ALOX5. PMID 9870464, 11323741.
- 5,6-epoxytetraene + H2O <=> lipoxin B4 in the cytosol. MAR01020 (EC 3.3.2.9, 3.3.2.10), encoded by EPHX2 or EPHX1. PMID 11323741, 9870464.
- 5,6-epoxytetraene + H2O <=> lipoxin A4 in the cytosol. MAR01025 (EC 3.3.2.9, 3.3.2.10), encoded by EPHX2 or EPHX1. PMID 9870464, 11323741.
- 12(S)-HPETE + 2 GSH => 12(S)-HETE + GSSG + H2O in the cytosol. MAR01037 (EC 1.13.11.31), encoded by ALOX12.
- 12(S)-HETE + NADP+ => 12-oxoETE + H+ + NADPH in the cytosol. MAR01040, no gene assigned.
- 12(S)-HETE + H+ + NADPH + O2 => 12,20-diHETE + H2O + NADP+ in the cytosol. MAR01071 (EC 1.14.13.30), encoded by CYP4F11 or CYP4F22 or CYP4F2 or CYP4F8 or CYP4F3. PMID 3040745.
- 12(S)-HETE + 2 H+ + O2 => 11,12-dihydroxy-(5E,7E,9E,14Z)-eicosatetraenoate + H2O in the cytosol. MAR01073 (EC 1.13.11.31), encoded by ALOX12.
- 12(S)-HETE + H+ + NADH <=> 12-hetre + NAD+ in the cytosol. MAR01074 (EC 1.3.1.-), encoded by PTGR1 or HSD17B12 or TECRL.
- 12(S)-HETE + 2 H+ + O2 => H2O + leukotriene B4 in the cytosol. MAR01075 (EC 1.13.11.34), encoded by ALOX5. PMID 9837935, 2377602, 10224163.
- GSH + hepoxilin A3 <=> hepoxilin A3-c in the cytosol. MAR01050 (EC 2.5.1.18), encoded by MGST1 or GSTO2 or GSTP1 or MGST2 or GSTZ1 or GSTT2B or GSTM1 or GSTM5 or GSTM3 or MGST3 or PTGES or GSTO1 or HPGDS or GSTM4 or GSTA4 or GSTA3 or GSTA5 or GSTK1 or GSTM2 or GSTA1 or GSTA2. PMID 9755286.
- 8(S)-HPETE + 2 GSH => 8(S)-HETE + GSSG + H2O in the cytosol. MAR01063 (EC 1.13.11.31), encoded by ALOX12.
- 5(S)-HPETE + 2 GSH => 5(S)-HETE + GSSG + H2O in the mitochondria. Glutathione: 5-HPETE oxidoreductase (EC 1.11.1.9), encoded by GPX7 or PRDX6 or GPX8 or GPX4 or GPX2 or GPX6 or GPX3 or GPX5 or GPX1.
- 5(S)-HETE + 2 H+ + O2 => H2O + leukotriene B4 in the mitochondria. MAR00964 (EC 1.13.11.31), encoded by ALOX12. PMID 1326548, 7929234.
- leukotriene B4 + NADP+ <=> H+ + NADPH + 5-oxo-12-HETE in the mitochondria. Carbonyl Reductase (NADPH) (EC 1.1.1.184), encoded by DHRS4. PMID 1326548, 7929234.
- 5(S)-HETE + NADP+ <=> H+ + NADPH + 5-oxo-ETE in the mitochondria. Carbonyl Reductase (NADPH) (EC 1.1.1.184), encoded by DHRS4. PMID 1326548, 7929234.
- O2 + 2 5-oxo-ETE => 2 5-oxo-12-HETE in the mitochondria. Arachidonate 12-Lipoxygenase (EC 1.13.11.31), no gene assigned. PMID 1326548, 7929234.
- 5(S)-HETE + 2 H+ + O2 => H2O + leukotriene B4 in the endoplasmic reticulum. MAR00967 (EC 1.13.11.31), encoded by ALOX12. PMID 1326548, 7929234.
- H+ + leukotriene B4 + NADPH + O2 => H2O + NADP+ + 5,12,20-TriHETE in the endoplasmic reticulum. Leukotriene-B4 20-Monooxygenase (EC 1.14.13.30), encoded by CYP4F22 or CYP4F2 or CYP4F3. PMID 10224163, 2377602, 9837935.
- 5,12-DiHETE + H+ + NADPH + O2 => 5,12,20-TriHETE + H2O + NADP+ in the cytosol. MAR00981 (EC 1.14.13.30), encoded by CYP4F11 or CYP4F22 or CYP4F2 or CYP4F8 or CYP4F3. PMID 9837935, 2377602, 10224163.
- arachidonate + O2 => 15(S)-HPETE in the cytosol. arachidonate:oxygen 15-oxidoreductase (EC 1.13.11.33), encoded by ALOX15 or ALOX15B.
- arachidonate + O2 => 15(S)-HPETE in the nucleus. arachidonate:oxygen 15-oxidoreductase (EC 1.13.11.33), encoded by ALOX15 or ALOX15B.
- 14,15-DiHETE <=> 15(S)-HPETE in the nucleus. MAR01011 (EC 1.13.11.31), encoded by ALOX12. PMID 10224163.
- 15(S)-HPETE + O2 => 5,6-epoxytetraene + H2O2 in the nucleus. MAR01016 (EC 1.13.11.34), encoded by ALOX5. PMID 9870464, 11323741.
- 5,6-epoxytetraene + H2O <=> lipoxin B4 in the nucleus. MAR01021 (EC 3.3.2.9, 3.3.2.10), encoded by EPHX2 or EPHX1. PMID 11323741, 9870464.
- 5,6-epoxytetraene + H2O <=> lipoxin A4 in the nucleus. MAR01026 (EC 3.3.2.9, 3.3.2.10), encoded by EPHX2 or EPHX1. PMID 9870464, 11323741.
- arachidonate + O2 => 15(S)-HPETE in the endoplasmic reticulum. arachidonate:oxygen 15-oxidoreductase (EC 1.13.11.33), encoded by ALOX15 or ALOX15B.
- 15(S)-HPETE + O2 => 5,6-epoxytetraene + H2O2 in the endoplasmic reticulum. MAR01017 (EC 1.13.11.34), encoded by ALOX5. PMID 9870464, 11323741.
- 5,6-epoxytetraene + H2O <=> lipoxin B4 in the endoplasmic reticulum. MAR01022 (EC 3.3.2.9, 3.3.2.10), encoded by EPHX2 or EPHX1. PMID 11323741, 9870464.
- 5,6-epoxytetraene + H2O <=> lipoxin A4 in the endoplasmic reticulum. MAR01027 (EC 3.3.2.9, 3.3.2.10), encoded by EPHX2 or EPHX1. PMID 9870464, 11323741.
- 15(S)-HETE + NADP+ => 15-oxoETE + H+ + NADPH in the cytosol. (15S)-15-Hydroxy-5,8,11-cis-13-trans-icosatetraenoate:NADP+ 15-oxidoreductase (EC 1.1.1.232), no gene assigned.
- 15(S)-HETE + NAD+ => 15-oxoETE + H+ + NADH in the cytosol. (15S)-15-Hydroxy-5,8,11-cis-13-trans-icosatetraenoate:NAD+ 15-oxidoreductase (EC 1.1.1.232), no gene assigned.
- 11,14,15-THETA <=> 11h-14,15-EETA + H2O in the cytosol. MAR00994 (EC 1.14.14.1), encoded by CYP3A43 or CYP2D6 or CYP3A5 or CYP2C18 or CYP2E1 or CYP2J2 or CYP19A1 or CYP1B1 or CYP2C9 or CYP2C8 or CYP1A1 or CYP1A2 or CYP4B1 or CYP2U1 or CYP3A4 or CYP3A7 or CYP2C19 or CYP2S1 or CYP4F11 or CYP4Z1 or CYP4F12 or CYP4X1 or CYP4F8 or CYP2B6 or CYP2F1 or CYP2A13 or CYP2A7 or CYP2A6.
- arachidonate + H+ + NADPH + O2 => 15(R)-HETE + H2O + NADP+ in the cytosol. MAR00995 (EC 1.14.99.1), encoded by PTGS2 or PTGS1.
- 15(R)-HETE + O2 => (5S,6S)-epoxy-(15R)-hydroxy-ETE + H2O in the cytosol. MAR00998 (EC 1.13.11.34), encoded by ALOX5. PMID 11323741, 11323741, 9870464.
- (5S,6S)-epoxy-(15R)-hydroxy-ETE + H2O <=> 15-epi-lipoxin A4 in the cytosol. MAR01002 (EC 3.3.2.9, 3.3.2.10), encoded by EPHX2 or EPHX1. PMID 11323741, 9870464, 11323741.
- (5S,6S)-epoxy-(15R)-hydroxy-ETE + H2O <=> 15-epi-lipoxin B4 in the cytosol. MAR01006 (EC 3.3.2.9, 3.3.2.10), encoded by EPHX2 or EPHX1. PMID 11323741, 11323741, 9870464.
- arachidonate + H+ + NADPH + O2 => 15(R)-HETE + H2O + NADP+ in the endoplasmic reticulum. MAR00997 (EC 1.14.99.1), encoded by PTGS2 or PTGS1.
- 15(R)-HETE + O2 => (5S,6S)-epoxy-(15R)-hydroxy-ETE + H2O in the endoplasmic reticulum. MAR01000 (EC 1.13.11.34), encoded by ALOX5. PMID 11323741, 11323741, 9870464.
- (5S,6S)-epoxy-(15R)-hydroxy-ETE + H2O <=> 15-epi-lipoxin A4 in the endoplasmic reticulum. MAR01004 (EC 3.3.2.9, 3.3.2.10), encoded by EPHX2 or EPHX1. PMID 11323741, 9870464, 11323741.
- (5S,6S)-epoxy-(15R)-hydroxy-ETE + H2O <=> 15-epi-lipoxin B4 in the endoplasmic reticulum. MAR01008 (EC 3.3.2.9, 3.3.2.10), encoded by EPHX2 or EPHX1. PMID 11323741, 11323741, 9870464.
- 14,15-DiHETE + 2 H+ + O2 => H2O + lipoxin B4 in the cytosol. MAR01013 (EC 1.13.11.34), encoded by ALOX5. PMID 9870464, 11323741.
- 14,15-DiHETE + 2 H+ + O2 => H2O + lipoxin B4 in the nucleus. MAR01014 (EC 1.13.11.34), encoded by ALOX5. PMID 9870464, 11323741.
- arachidonate + O2 => 12(S)-HPETE in the cytosol. arachidonate:oxygen 12-oxidoreductase (EC 1.13.11.31), encoded by ALOX12.
- 12(S)-HPETE <=> hepoxilin B3 in the cytosol. 12-HPETE hydroxymutase (EC 5.4.4.-), no gene assigned.
- H2O + hepoxilin B3 <=> trioxilin B3 in the cytosol. Hepoxilin B3 hydrolase, no gene assigned.
- 12(S)-HPETE <=> hepoxilin A3 in the cytosol. 12-HPETE hydroxymutase (EC 1.11.1.9), encoded by GPX7 or PRDX6 or GPX8 or GPX4 or GPX2 or GPX6 or GPX3 or GPX5 or GPX1. PMID 9837935, 3942774, 2377602, 10224163.
- H2O + hepoxilin A3 <=> trioxilin A3 in the cytosol. MAR01055 (EC 3.3.2.9, 3.3.2.10), encoded by EPHX2 or EPHX1. PMID 3942774.
- H+ + hepoxilin A3 + NADPH + O2 => 20-OH-hepoxilin A3 + H2O + NADP+ in the cytosol. MAR01059 (EC 1.14.13.30), encoded by CYP4F11 or CYP4F22 or CYP4F2 or CYP4F8 or CYP4F3. PMID 9837935, 2377602, 10224163.
- arachidonate + O2 => 12(S)-HPETE in the extracellular. arachidonate:oxygen 12-oxidoreductase (EC 1.13.11.31), encoded by ALOX12.
- 12(S)-HPETE <=> hepoxilin A3 in the extracellular. 12-HPETE hydroxymutase (EC 1.11.1.9), encoded by GPX7 or PRDX6 or GPX8 or GPX4 or GPX2 or GPX6 or GPX3 or GPX5 or GPX1. PMID 9837935, 3942774, 2377602, 10224163.
- arachidonate + O2 => 12(S)-HPETE in the endoplasmic reticulum. arachidonate:oxygen 12-oxidoreductase (EC 1.13.11.31), encoded by ALOX12.
- 12(S)-HPETE + 2 GSH => 12(S)-HETE + GSSG + H2O in the endoplasmic reticulum. MAR01039 (EC 1.13.11.31), encoded by ALOX12.
- 12(S)-HETE + H+ + NADPH + O2 => 12,20-diHETE + H2O + NADP+ in the endoplasmic reticulum. MAR01072 (EC 1.14.13.30), encoded by CYP4F11 or CYP4F22 or CYP4F2 or CYP4F8 or CYP4F3. PMID 3040745.
- 12(S)-HETE + 2 H+ + O2 => H2O + leukotriene B4 in the endoplasmic reticulum. MAR01077 (EC 1.13.11.34), encoded by ALOX5. PMID 9837935, 2377602, 10224163.
- 12(S)-HPETE <=> hepoxilin A3 in the endoplasmic reticulum. 12-HPETE hydroxymutase (EC 1.11.1.9), encoded by GPX7 or PRDX6 or GPX8 or GPX4 or GPX2 or GPX6 or GPX3 or GPX5 or GPX1. PMID 9837935, 3942774, 2377602, 10224163.
- GSH + hepoxilin A3 <=> hepoxilin A3-c in the endoplasmic reticulum. MAR01053 (EC 2.5.1.18), encoded by MGST1 or GSTO2 or GSTP1 or MGST2 or GSTZ1 or GSTT2B or GSTM1 or GSTM5 or GSTM3 or MGST3 or PTGES or GSTO1 or HPGDS or GSTM4 or GSTA4 or GSTA3 or GSTA5 or GSTK1 or GSTM2 or GSTA1 or GSTA2. PMID 9755286.
- H2O + hepoxilin A3 <=> trioxilin A3 in the endoplasmic reticulum. MAR01057 (EC 3.3.2.9, 3.3.2.10), encoded by EPHX2 or EPHX1. PMID 3942774.
- H+ + hepoxilin A3 + NADPH + O2 => 20-OH-hepoxilin A3 + H2O + NADP+ in the endoplasmic reticulum. MAR01061 (EC 1.14.13.30), encoded by CYP4F11 or CYP4F22 or CYP4F2 or CYP4F8 or CYP4F3. PMID 9837935, 2377602, 10224163.
- arachidonate + O2 => 8(S)-HPETE in the cytosol. Arachidonate:oxygen 8-oxidoreductase (EC 1.13.11.31), encoded by ALOX12.
- arachidonate + O2 => (11R)-HPETE in the cytosol. Arachidonate: oxygen 11-oxidoreductase (EC 1.13.11.31), encoded by ALOX12.
- arachidonate + glycerol + 5 H+ => 2 H2O + noladin-ether in the cytosol. MAR01079 (EC 3.5.1.99), encoded by FAAH.
- arachidonyl-CoA + H2O => arachidonate + CoA + H+ in the peroxisome. MAR03015 (EC 3.1.2.2, 3.1.2.22), encoded by ACOT7 or ACOT2 or PPT1 or BAAT or ACOT4 or ACOT1 or ACOT6 or PPT2 or EGFL8. PMID 10092594, 6151837.
- arachidonate + O2 => 15(S)-HPETE in the peroxisome. arachidonate:oxygen 15-oxidoreductase (EC 1.13.11.33), encoded by ALOX15 or ALOX15B.
- 15(S)-HPETE + FAD => 5,6-epoxytetraene + FADH2 in the peroxisome. MAR01018 (EC 1.13.11.34), encoded by ALOX5. PMID 9870464, 11323741.
- 5,6-epoxytetraene + H2O <=> lipoxin B4 in the peroxisome. MAR01023 (EC 3.3.2.9, 3.3.2.10), encoded by EPHX2 or EPHX1. PMID 11323741, 9870464.
- 5,6-epoxytetraene + H2O <=> lipoxin A4 in the peroxisome. MAR01028 (EC 3.3.2.9, 3.3.2.10), encoded by EPHX2 or EPHX1. PMID 9870464, 11323741.
- arachidonate + H+ + NADPH + O2 => 15(R)-HETE + H2O + NADP+ in the peroxisome. MAR00996 (EC 1.14.99.1), encoded by PTGS2 or PTGS1.
- 15(R)-HETE + O2 => (5S,6S)-epoxy-(15R)-hydroxy-ETE + H2O in the peroxisome. MAR00999 (EC 1.13.11.34), encoded by ALOX5. PMID 11323741, 11323741, 9870464.
- (5S,6S)-epoxy-(15R)-hydroxy-ETE + H2O <=> 15-epi-lipoxin A4 in the peroxisome. MAR01003 (EC 3.3.2.9, 3.3.2.10), encoded by EPHX2 or EPHX1. PMID 11323741, 9870464, 11323741.
- (5S,6S)-epoxy-(15R)-hydroxy-ETE + H2O <=> 15-epi-lipoxin B4 in the peroxisome. MAR01007 (EC 3.3.2.9, 3.3.2.10), encoded by EPHX2 or EPHX1. PMID 11323741, 11323741, 9870464.
- arachidonate + O2 => 12(S)-HPETE in the peroxisome. arachidonate:oxygen 12-oxidoreductase (EC 1.13.11.31), encoded by ALOX12.
- 12(S)-HPETE <=> hepoxilin A3 in the peroxisome. 12-HPETE hydroxymutase (EC 1.11.1.9), encoded by GPX7 or PRDX6 or GPX8 or GPX4 or GPX2 or GPX6 or GPX3 or GPX5 or GPX1. PMID 9837935, 3942774, 2377602, 10224163.
- GSH + hepoxilin A3 <=> hepoxilin A3-c in the peroxisome. MAR01054 (EC 2.5.1.18), encoded by MGST1 or GSTO2 or GSTP1 or MGST2 or GSTZ1 or GSTT2B or GSTM1 or GSTM5 or GSTM3 or MGST3 or PTGES or GSTO1 or HPGDS or GSTM4 or GSTA4 or GSTA3 or GSTA5 or GSTK1 or GSTM2 or GSTA1 or GSTA2. PMID 9755286.
- H2O + hepoxilin A3 <=> trioxilin A3 in the peroxisome. MAR01058 (EC 3.3.2.9, 3.3.2.10), encoded by EPHX2 or EPHX1. PMID 3942774.
- O2 + 15(R)-HETE => H2O + (5S,6S)-epoxy-(15R)-hydroxy-ETE in the nucleus. Arachidonate 5-Lipoxygenase (EC 1.13.11.34), encoded by ALOX5. PMID 11323741, 9870464.
- arachidonate + FADH2 + O2 => FAD + H2O + 11,12-EET in the endoplasmic reticulum. Unspecific Monooxygenase (EC 1.14.14.1), encoded by CYP3A43 or CYP2D6 or CYP3A5 or CYP2C18 or CYP2E1 or CYP2J2 or CYP19A1 or CYP1B1 or CYP2C9 or CYP2C8 or CYP1A1 or CYP1A2 or CYP4B1 or CYP3A4 or CYP3A7 or CYP2S1 or CYP4F11 or CYP4Z1 or CYP4F12 or CYP4X1 or CYP4F8 or CYP2B6 or CYP2F1 or CYP2A13 or CYP2A7 or CYP2A6. PMID 8651708.
- 5(S)-HETE + H+ + NADPH + O2 => H2O + NADP+ + 20-hydroxy-5S-HETE in the endoplasmic reticulum. Leukotriene-B4 20-Monooxygenase (EC 1.14.13.30), encoded by CYP4F22 or CYP4F2 or CYP4F3. PMID 1326548, 7929234.
- O2 + 2 5(S)-HETE => 2 5,15-DiHETE in the nucleus. Arachidonate 5-Lipoxygenase (EC 1.13.11.34), encoded by ALOX5. PMID 1326548, 7929234.
- NADP+ + 5(S)-HETE <=> H+ + NADPH + 5-oxo-ETE in the peroxisome. Carbonyl Reductase (NADPH) (EC 1.1.1.184), encoded by DHRS4. PMID 1326548, 7929234.
- O2 + 2 5-oxo-ETE => 2 5-oxo-12-HETE in the peroxisome. Arachidonate 12-Lipoxygenase (EC 1.13.11.31), no gene assigned. PMID 1326548, 7929234.
- leukotriene B4 + NADP+ <=> H+ + NADPH + 5-oxo-12-HETE in the peroxisome. Carbonyl Reductase (NADPH) (EC 1.1.1.184), encoded by DHRS4. PMID 1326548, 7929234.
- O2 + 2 12(S)-HETE => 2 leukotriene B4 in the nucleus. Arachidonate 5-Lipoxygenase (EC 1.13.11.34), encoded by ALOX5. PMID 10224163, 2377602, 9837935.
- 12(S)-HPETE <=> hepoxilin A3 in the mitochondria. Glutathione Peroxidase (EC 1.11.1.9), encoded by GPX4 or GPX1. PMID 10224163, 2377602, 3942774, 9837935.
- GSH + hepoxilin A3 <=> hepoxilin A3-c in the mitochondria. Glutathione Transferase (EC 2.5.1.18), encoded by MGST1 or GSTZ1 or GSTK1. PMID 9755286.
- 12(S)-HPETE <=> hepoxilin A3 in the nucleus. Glutathione Peroxidase (EC 1.11.1.9), encoded by GPX4. PMID 10224163, 2377602, 3942774, 9837935.
- O2 + 2 5(S)-HETE => 2 leukotriene B4 in the nucleus. Arachidonate 12-Lipoxygenase (EC 1.13.11.31), no gene assigned. PMID 1326548, 7929234.
- O2 + 2 5(S)-HETE => 2 leukotriene B4 in the peroxisome. Arachidonate 12-Lipoxygenase (EC 1.13.11.31), no gene assigned. PMID 1326548, 7929234.
- 13,14-dihydro-15-oxo-prostaglandin E2 + NADP+ => H+ + 15-oxoprostaglandin E2 + NADPH in the Golgi apparatus. MAR20018 (EC 1.3.1.48), encoded by PTGR3 or PTGR3.
- NADP+ + 13,14-dihydro-15-oxo-prostaglandin E2 => H+ + NADPH + 15-oxoprostaglandin E2 in the nucleus. MAR20019 (EC 1.3.1.48), encoded by PTGR3 or PTGR3.